AGORA2 Streptococcus agalactiae GB00012: Sulfur metabolism
Organism: Streptococcus agalactiae GB00012
5 reactions and 10 genes.

reaction | equation | compartment | EC | gene rule | PMID
S-Alkyl-L-cysteine S-oxide alkyl-sulfenate-lyase | S-Alkyl-L-cysteine S-oxide <-> 2-aminoacrylic acid + Alkyl sulfenate | cytosol | - | WP_000568324.1 or SAG0302_RS112775 | -
thiol-containing-reductant:hydroperoxide oxidoreductase | 2 Aryl thiol + Hydroperoxide <-> H2O + alcohol + Oxidized thiol-containing reductant (R-S-S-R) | cytosol | - | ahpC | -
2-mercaptoethanesulfonate,acetoacetate:NADP+ oxidoreductase | Acetoacetate + Coenzyme M + NADP+ <-> CO2 + NADPH + 2-(2-Oxopropylthio)ethanesulfonate | cytosol | - | WP_000272353.1 | -
Thioredoxin reductase (EC 1.8.1.9) | H+ + NADPH + Oxidized thioredoxin <-> NADP+ + Reduced thioredoxin | cytosol | 1.8.1.9 | SAG0302_RS118020 or SAG0302_RS113160 | -
Thiosulfate thiol sulfurtransferase | 2 Reduced glutathione + thiosulfate(2-) <-> Oxidized glutathione + Hydrogen sulfide + Sulfite | cytosol | - | SAG0302_RS111940 or WP_000173341.1 or WP_000863499.1 or WP_000639602.1 | -